P1_G3 (Mvgnu/glyclact): Fatty acid activation
Organism: an organism or community that the file does not name
4 reactions and 1 gene.
The model file names no subsystems; reactions are grouped by the subsystem or pathway that their identifiers have in BiGG, VMH, KEGG or MetaCyc, so a group may be only a fragment of its pathway.

reaction | equation | compartment | EC | gene rule | PMID
Fatty acid  CoA ligase  hexadecanoate | ATP + CoA + Hexadecanoate (n-C16:0) => AMP + Palmitoyl-CoA (n-C16:0CoA) + Diphosphate | cytosol | 6.2.1.3 | IHANNKHC_01078 | -
Fatty acid  CoA ligase  hexadecenoate | ATP + CoA + Hexadecenoate (n-C16:1) => AMP + Hexadecenoyl-CoA (n-C16:1CoA) + Diphosphate | cytosol | - | IHANNKHC_01078 | -
Fatty acid  CoA ligase  octadecenoate | ATP + CoA + Octadecenoate (n-C18:1) => AMP + Octadecenoyl-CoA (n-C18:1CoA) + Diphosphate | cytosol | - | IHANNKHC_01078 | -
Fatty-acid--CoA ligase (octanoate) | ATP + CoA + Octanoate (n-C8:0) => AMP + Octanoyl-CoA (n-C8:0CoA) + Diphosphate | cytosol | 6.2.1.3 | - | -